Pentose and glucuronate interconversions in an organism or community that the file does not name
Subsystem of Pseudomonas_E_iridis_S37_bc32_testmultiplegenomes (TheMEMOLab/SalmonMicrobialGenomeAtlas_SMGA), a genome-scale metabolic model of an organism or community that the file does not name. It holds 6 reactions and 8 genes.

reaction | equation | compartment | EC | gene rule | PMID
25DOPOX: 2,5-dioxopentanoate:NADP+ 5-oxidoreductase | 2,5-Dioxopentanoate + H2O + NADP+ <=> 2-Oxoglutarate + 2 H+ + NADPH | cytosol | - | Pseudomonas_E_iridis_S37_bc32__testmultiplegenomes.RAST.CDS.4095 or Pseudomonas_E_iridis_S37_bc32__testmultiplegenomes.RAST.CDS.1682 | -
6PGCNOR: 6-phospho-D-gluconate:NADP+ 2-oxidoreductase | 6-Phospho-D-gluconate + NADP+ <=> 6-Phospho-2-dehydro-D-gluconate + H+ + NADPH | cytosol | - | Pseudomonas_E_iridis_S37_bc32__testmultiplegenomes.RAST.CDS.1880 | -
A5PISO: arabinose-5-phosphate isomerase | D-ribulose 5-phosphate(2-) <=> D-Arabinose 5-phosphate | cytosol | 5.3.1.13 | Pseudomonas_E_iridis_S37_bc32__testmultiplegenomes.RAST.CDS.4061 | -
DDGLK: 2-dehydro-3-deoxygluconokinase | 2-Dehydro-3-deoxy-D-gluconate + ATP => 2-Dehydro-3-deoxy-D-gluconate 6-phosphate + ADP + H+ | cytosol | 2.7.1.178, 2.7.1.45 | Pseudomonas_E_iridis_S37_bc32__testmultiplegenomes.RAST.CDS.1812 | -
UDPGDr: UDPglucoseNAD+ oxidoreductase | H2O + 2 NAD+ + UDPglucose <=> 3 H+ + 2 NADH + UDP-D-glucuronate | cytosol | - | Pseudomonas_E_iridis_S37_bc32__testmultiplegenomes.RAST.CDS.2007 or Pseudomonas_E_iridis_S37_bc32__testmultiplegenomes.RAST.CDS.2714 | -
XYLI1: xylose isomerase | aldehydo-D-xylose <=> D-xylulose | cytosol | 5.3.1.5 | Pseudomonas_E_iridis_S37_bc32__testmultiplegenomes.RAST.CDS.2097 | -

Genes: Pseudomonas_E_iridis_S37_bc32__testmultiplegenomes.RAST.CDS.4095, Pseudomonas_E_iridis_S37_bc32__testmultiplegenomes.RAST.CDS.1682, Pseudomonas_E_iridis_S37_bc32__testmultiplegenomes.RAST.CDS.1880, Pseudomonas_E_iridis_S37_bc32__testmultiplegenomes.RAST.CDS.4061, Pseudomonas_E_iridis_S37_bc32__testmultiplegenomes.RAST.CDS.1812, Pseudomonas_E_iridis_S37_bc32__testmultiplegenomes.RAST.CDS.2007, Pseudomonas_E_iridis_S37_bc32__testmultiplegenomes.RAST.CDS.2714, Pseudomonas_E_iridis_S37_bc32__testmultiplegenomes.RAST.CDS.2097